One subsystem of 1122992.3 (emmamglass/bacterialvaginosis_interactions), a genome-scale metabolic model of Hoylesella timonensis 4401737 = DSM 22865 = JCM 15640: 11 reactions and 10 genes.
The model file names no subsystems; reactions are grouped by the subsystem or pathway that their identifiers have in BiGG, VMH, KEGG or MetaCyc, so a group may be only a fragment of its pathway.
The model names genes by KEGG entries, such as pru:PRU_2399. These are probably homologs, not this organism's own genes.

1. 5-Amino-6-(5-Phosphoribitylamino)Uracil:Nadp+ 1'-Oxidoreductase, EC 1.1.1.193
   5-Amino-6--5-phosphoribitylaminouracil + NADP <=> NADPH + H+ + 5-Amino-6--5-phosphoribosylaminouracil  (cytosol)
   Genes: pru:PRU_2399

2. 5-amino-6-(5-phosphoribitylamino)uracil phosphatase, EC 3.1.3.-, 3.1.3.104
   H2O + 5-Amino-6--5-phosphoribitylaminouracil => Phosphate + 4--1-D-Ribitylamino-5-aminouracil  (cytosol)
   Genes: oih:OB2536 or pdt:Prede_1689 or erm:EYR00_04730

3. 5-amino-6-(D-ribitylamino)uracil butanedionetransferase, EC 2.5.1.78
   4--1-D-Ribitylamino-5-aminouracil + 3-4-dihydroxy-2-butanone4-phosphate => 6-7-Dimethyl-8--1-D-ribityllumazine + 2 H2O + Phosphate + H+  (cytosol)
   Genes: poc:NCTC13071_02034

4. 6,7-Dimethyl-8-(1-D-ribityl)lumazine:6,7-dimethyl-8-(1-D-ribityl), EC 2.5.1.9
   H+ + 2 6-7-Dimethyl-8--1-D-ribityllumazine => Riboflavin + 4--1-D-Ribitylamino-5-aminouracil  (cytosol)
   Genes: pfus:ADJ77_08385

5. ATP:riboflavin 5'-phosphotransferase, EC 2.7.1.26
   Riboflavin + ATP <=> ADP + FMN  (cytosol)
   Genes: sbr:SY1_23010 or pje:CRM71_12550

6. ATP:FMN adenylyltransferase, EC 2.7.7.2
   ATP + FMN => PPi + FAD  (cytosol)
   Genes: sbr:SY1_23010 or pje:CRM71_12550

7. Fmn Hydrolase, EC 3.1.3.-, 3.1.3.102, 3.1.3.2
   H2O + FMN => Phosphate + H+ + Riboflavin  (cytosol)
   Genes: pdt:Prede_1689 or ebv:F0358_14615 or erm:EYR00_04730

8. 3,4-Dihydroxy-2-butanone 4-phosphate synthase, EC 4.1.99.12
   D-Ribulose5-phosphate => Formate + H+ + 3-4-dihydroxy-2-butanone4-phosphate  (cytosol)
   Genes: pdt:Prede_0299

9. GTP 7,8-8,9-dihydrolase (diphosphate-forming), EC 3.5.4.25
   3 H2O + GTP => PPi + Formate + 3 H+ + 2,5-Diamino-6-(5'-phosphoribosylamino)-4-pyrimidineone  (cytosol)
   Genes: pdt:Prede_0299

10. 2,5-Diamino-6-hydroxy-4-(5-phosphoribosylamino)-pyrimidine 2-aminohydrolase, EC 3.5.4.26
   2,5-Diamino-6-(5'-phosphoribosylamino)-4-pyrimidineone + H2O + H+ => 5-Amino-6--5-phosphoribosylaminouracil + NH3  (cytosol)
   Genes: pru:PRU_2399

11. Fad Pyrophosphatase, EC 3.6.1.18, 3.6.1.9
   H2O + FAD => AMP + FMN + 2 H+  (cytosol)

Subsystem: Riboflavin metabolism